MegaModel for ASV00196;seqs=148906;samples=129 from 1 members (ModelSEED/MicrobiomeNotebooks): Methionine Metabolism
Organism: Holdemanella biformis DSM 3989
7 reactions and 9 genes.
The model file names no subsystems; reactions are grouped by the subsystem or pathway that their identifiers have in BiGG, VMH, KEGG or MetaCyc, so a group may be only a fragment of its pathway.

reaction | equation | compartment | EC | gene rule | PMID
AHSERL2: O-acetylhomoserine (thiol)-lyase | O-Acetyl-L-homoserine + Hydrogen sulfide => L-homocysteine + Acetate + H+ | cytosol | 2.5.1.49 | 518637.5.2286.peg or 518637.5.661.peg | -
CYSTS: Cystathionine Beta-Synthase | L-serine + L-homocysteine => L-cystathionine + H2O | cytosol | 4.2.1.22 | 518637.5.663_5.peg | -
CYSTL: cystathionine b-lyase | L-cystathionine + H2O => L-homocysteine + Ammonium + Pyruvate | cytosol | 4.4.1.8 | 518637.5.1527_12.peg | -
HSST: homoserine O-succinyltransferase | Succinyl-CoA + L-homoserine => O-Succinyl-L-homoserine + CoA | cytosol | 2.3.1.46 | 518637.5.662.peg | -
SHSL2: O-succinylhomoserine lyase (H2S), irreversible | Hydrogen sulfide + O-Succinyl-L-homoserine => H+ + L-homocysteine + Succinate | cytosol | 4.2.99.9 | 518637.5.peg.2286 or 518637.5.peg.661 | -
METAT: Methionine Adenosyltransferase | ATP + H2O + L-methionine => S-Adenosyl-L-methionine + phosphate + Diphosphate | cytosol | 2.5.1.6 | 518637.5.peg.1919 | -
RHCCE: S-ribosylhomocysteine cleavage enzyme | S-Ribosyl-L-homocysteine => 4,5-dihydroxy-2,3-pentanedione + L-homocysteine | cytosol | 4.4.1.21 | 518637.5.peg.1493 | -

Genes: 518637.5.2286.peg, 518637.5.661.peg, 518637.5.1527_12.peg, 518637.5.663_5.peg, 518637.5.662.peg, 518637.5.peg.1919, 518637.5.peg.1493, 518637.5.peg.2286, 518637.5.peg.661